One subsystem of MDMAMB_231 (SysBioChalmers/EnzymeConstrained_humanModels), a genome-scale metabolic model of Homo sapiens: 59 reactions and 12 genes.

- docosanoyl-CoA + FAD -> (2E)-docosenoyl-CoA + FADH2 in the mitochondria. Medium-Chain Acyl Coenzyme A Dehydrogenase (EC 1.3.8.7, 1.3.8.8, 1.3.8.9, 1.3.99.-), encoded by ACADVL or ACADM or ACAD9.
- (2E)-docosenoyl-CoA + H2O -> 3-hydroxydocosanoyl-CoA in the mitochondria. Enoyl Coenzyme A Hydratase (EC 4.2.1.17), encoded by HADHA and EHHADH and ECHS1.
- 3-hydroxydocosanoyl-CoA + NAD+ -> 3-oxodocosanoyl-CoA + H+ + NADH in the mitochondria. 3-Hydroxyacyl Coenzyme A Dehydrogenase (EC 1.1.1.35, 1.1.1.211), encoded by HSD17B10 and HADHA and HADH.
- 3-oxodocosanoyl-CoA + CoA -> acetyl-CoA + eicosanoyl-CoA in the mitochondria. Acetyl Coenzyme A C-Acyltransferase (EC 2.3.1.16, 1.1.1.211), encoded by HADHA and HADHB and ACAA2.
- eicosanoyl-CoA + FAD -> (2E)-eicosenoyl-CoA + FADH2 in the mitochondria. Medium-Chain Acyl Coenzyme A Dehydrogenase (EC 1.3.8.7, 1.3.8.8, 1.3.8.9, 1.3.99.-), encoded by ACADVL or ACADM or ACAD9.
- (2E)-eicosenoyl-CoA + H2O -> 3-hydroxyeicosanoyl-CoA in the mitochondria. Enoyl Coenzyme A Hydratase (EC 4.2.1.17), encoded by HADHA and EHHADH and ECHS1.
- 3-hydroxyeicosanoyl-CoA + NAD+ -> 3-oxoeicosanoyl-CoA + H+ + NADH in the mitochondria. 3-Hydroxyacyl Coenzyme A Dehydrogenase (EC 1.1.1.35, 1.1.1.211), encoded by HSD17B10 and HADHA and HADH.
- 3-oxoeicosanoyl-CoA + CoA -> acetyl-CoA + stearoyl-CoA in the mitochondria. Acetyl Coenzyme A C-Acyltransferase (EC 2.3.1.16, 1.1.1.211), encoded by HADHA and HADHB and ACAA2.
- FAD + stearoyl-CoA -> (2E)-octadecenoyl-CoA + FADH2 in the mitochondria. Medium-Chain Acyl Coenzyme A Dehydrogenase (EC 1.3.8.7, 1.3.8.8, 1.3.8.9, 1.3.99.-), encoded by ACADVL or ACADM or ACAD9.
- (2E)-octadecenoyl-CoA + H2O -> 3-hydroxyoctadecanoyl-CoA in the mitochondria. Enoyl Coenzyme A Hydratase (EC 4.2.1.17), encoded by HADHA and EHHADH and ECHS1.
- 3-hydroxyoctadecanoyl-CoA + NAD+ -> 3-oxooctadecanoyl-CoA + H+ + NADH in the mitochondria. 3-Hydroxyacyl Coenzyme A Dehydrogenase (EC 1.1.1.35, 1.1.1.211), encoded by HSD17B10 and HADHA and HADH.
- 3-oxooctadecanoyl-CoA + CoA -> acetyl-CoA + palmitoyl-CoA in the mitochondria. HMR_3118 (EC 2.3.1.16, 1.1.1.211), encoded by HADHA and HADHB and ACAA2.
- FAD + palmitoyl-CoA -> (2E)-hexadecenoyl-CoA + FADH2 in the mitochondria. HMR_3121 (EC 1.3.8.7, 1.3.8.8, 1.3.8.9, 1.3.99.-), encoded by ACADVL or ACADM or ACAD9. PMID 13295225, 1540149.
- (2E)-hexadecenoyl-CoA + H2O -> (S)-3-hydroxyhexadecanoyl-CoA in the mitochondria. HMR_3122 (EC 4.2.1.17), encoded by HADHA and EHHADH and ECHS1. PMID 8012501, 8188243, 1550553.
- (S)-3-hydroxyhexadecanoyl-CoA + NAD+ -> 3-oxopalmitoyl-CoA + H+ + NADH in the mitochondria. HMR_3123 (EC 1.1.1.35, 1.1.1.211), encoded by HSD17B10 and HADHA and HADH. PMID 10231530, 10329704, 1550553, 1651711, 7150615, 8188243, 8687463, 9553139.
- 3-oxopalmitoyl-CoA + CoA -> acetyl-CoA + myristoyl-CoA in the mitochondria. HMR_3125 (EC 2.3.1.16, 1.1.1.211), encoded by HADHA and HADHB and ACAA2. PMID 10706581, 1121274, 1679347, 3194209, 6378901, 8241273.
- FAD + myristoyl-CoA -> (2E)-tetradecenoyl-CoA + FADH2 in the mitochondria. Medium-Chain Acyl Coenzyme A Dehydrogenase (EC 1.3.8.7, 1.3.8.8, 1.3.8.9, 1.3.99.-), encoded by ACADVL or ACADM or ACAD9. PMID 13295225, 1540149.
- (2E)-tetradecenoyl-CoA + H2O -> (S)-3-hydroxytetradecanoyl-CoA in the mitochondria. HMR_3129 (EC 4.2.1.17), encoded by HADHA and EHHADH and ECHS1. PMID 8012501, 8188243, 1550553.
- (S)-3-hydroxytetradecanoyl-CoA + NAD+ -> 3-oxotetradecanoyl-CoA + H+ + NADH in the mitochondria. HMR_3130 (EC 1.1.1.35, 1.1.1.211), encoded by HSD17B10 and HADHA and HADH. PMID 10231530, 10329704, 1550553, 1651711, 7150615, 8188243, 8687463, 9553139.
- 3-oxotetradecanoyl-CoA + CoA -> acetyl-CoA + lauroyl-CoA in the mitochondria. HMR_3132 (EC 2.3.1.16, 1.1.1.211), encoded by HADHA and HADHB and ACAA2. PMID 1121274, 1679347, 3194209, 6378901, 8241273, 1550553.
- FAD + lauroyl-CoA -> (2E)-dodecenoyl-CoA + FADH2 in the mitochondria. HMR_3135 (EC 1.3.8.7, 1.3.8.8, 1.3.8.9, 1.3.99.-), encoded by ACADVL or ACADM or ACAD9. PMID 13295225, 1540149.
- (2E)-dodecenoyl-CoA + H2O -> (S)-3-hydroxydodecanoyl-CoA in the mitochondria. HMR_3136 (EC 4.2.1.17), encoded by HADHA and EHHADH and ECHS1. PMID 8012501, 8188243, 13295248.
- (S)-3-hydroxydodecanoyl-CoA + NAD+ -> 3-oxododecanoyl-CoA + H+ + NADH in the mitochondria. HMR_3137 (EC 1.1.1.35, 1.1.1.211), encoded by HSD17B10 and HADHA and HADH. PMID 10231530, 10329704, 1550553, 1651711, 7150615, 8188243, 8687463, 9553139.
- 3-oxododecanoyl-CoA + CoA -> acetyl-CoA + decanoyl-CoA in the mitochondria. HMR_3139 (EC 2.3.1.16, 1.1.1.211), encoded by HADHA and HADHB and ACAA2. PMID 1121274, 1679347, 3194209, 6378901, 8241273, 1550553.
- decanoyl-CoA + FAD -> (2E)-decenoyl-CoA + FADH2 in the mitochondria. HMR_3142 (EC 1.3.8.7, 1.3.99.-), encoded by ACADM or ACAD9. PMID 13295225, 3597357.
- (2E)-decenoyl-CoA + H2O -> (S)-hydroxydecanoyl-CoA in the mitochondria. HMR_3143 (EC 4.2.1.17), encoded by HADHA and EHHADH and ECHS1. PMID 8012501, 8188243, 13295248.
- (S)-hydroxydecanoyl-CoA + NAD+ -> 3-oxodecanoyl-CoA + H+ + NADH in the mitochondria. HMR_3144 (EC 1.1.1.35, 1.1.1.211), encoded by HSD17B10 and HADHA and HADH. PMID 10231530, 10329704, 1550553, 1651711, 7150615, 8188243, 8687463, 9553139.
- 3-oxodecanoyl-CoA + CoA -> acetyl-CoA + octanoyl-CoA in the mitochondria. HMR_3146 (EC 2.3.1.16, 1.1.1.211), encoded by HADHA and HADHB and ACAA2. PMID 1121274, 1679347, 3194209, 6378901, 8241273, 1550553.
- FAD + octanoyl-CoA -> (2E)-octenoyl-CoA + FADH2 in the mitochondria. Medium-Chain Acyl Coenzyme A Dehydrogenase (EC 1.3.8.7, 1.3.99.-), encoded by ACADM or ACAD9. PMID 13295225, 3597357.
- (2E)-octenoyl-CoA + H2O -> (S)-hydroxyoctanoyl-CoA in the mitochondria. HMR_3150 (EC 4.2.1.17), encoded by HADHA and EHHADH and ECHS1. PMID 8012501, 8188243, 13295248.
- (S)-hydroxyoctanoyl-CoA + NAD+ -> 3-oxooctanoyl-CoA + H+ + NADH in the mitochondria. HMR_3151 (EC 1.1.1.35, 1.1.1.211), encoded by HSD17B10 and HADHA and HADH. PMID 10231530, 10329704, 1550553, 1651711, 7150615, 8188243, 8687463, 9553139.
- 3-oxooctanoyl-CoA + CoA -> acetyl-CoA + hexanoyl-CoA in the mitochondria. HMR_3153 (EC 2.3.1.16, 1.1.1.211), encoded by HADHA and HADHB and ACAA2. PMID 1121274, 1679347, 3194209, 6378901, 8241273, 1550553.
- FAD + hexanoyl-CoA -> (2E)-hexenoyl-CoA + FADH2 in the mitochondria. HMR_3156 (EC 1.3.8.5), encoded by ACADSB. PMID 13295225, 3597357.
- (2E)-hexenoyl-CoA + H2O -> (S)-hydroxyhexanoyl-CoA in the mitochondria. HMR_3157 (EC 4.2.1.17), encoded by HADHA and EHHADH and ECHS1. PMID 8012501, 8188243.
- (S)-hydroxyhexanoyl-CoA + NAD+ -> 3-oxohexanoyl-CoA + H+ + NADH in the mitochondria. HMR_3158 (EC 1.1.1.35, 1.1.1.211), encoded by HSD17B10 and HADHA and HADH. PMID 10231530, 10329704, 1550553, 1651711, 7150615, 8188243, 8687463, 9553139.
- 3-oxohexanoyl-CoA + CoA -> acetyl-CoA + butyryl-CoA in the mitochondria. HMR_3160 (EC 2.3.1.16, 1.1.1.211), encoded by HADHA and HADHB and ACAA2. PMID 10806397, 1121274, 1679347, 1735445, 1979337, 2048733, 3194209, 6378901, 8241273, 1550553.
- (9E)-tetradecenoyl-CoA + 6 CoA + 5 FAD + 6 H2O + 6 NAD+ -> 7 acetyl-CoA + 5 FADH2 + 6 H+ + 6 NADH in the mitochondria. Enoyl Coenzyme A Hydratase (EC 4.2.1.17, 1.1.1.35, 1.1.1.211, 1.3.8.7, 1.3.8.8, 1.3.8.9, 2.3.1.16), encoded by ACAA1 or HSD17B10 or ACADVL or HADHA or ACADM or ECHS1 or HADHB or HADH or ACAA2 or ACAD9.
- (13Z)-octadecenoyl-CoA + 8 CoA + 7 FAD + 8 H2O + 8 NAD+ -> 9 acetyl-CoA + 7 FADH2 + 8 H+ + 8 NADH in the mitochondria. Enoyl Coenzyme A Hydratase (EC 4.2.1.17, 1.1.1.35, 1.1.1.211, 1.3.8.7, 1.3.8.8, 1.3.8.9, 2.3.1.16), encoded by ACAA1 or HSD17B10 or ACADVL or HADHA or ACADM or ECHS1 or HADHB or HADH or ACAA2 or ACAD9.
- (9E)-octadecenoyl-CoA + 8 CoA + 7 FAD + 8 H2O + 8 NAD+ -> 9 acetyl-CoA + 7 FADH2 + 8 H+ + 8 NADH in the mitochondria. Enoyl Coenzyme A Hydratase (EC 4.2.1.17, 1.1.1.35, 1.1.1.211, 1.3.8.7, 1.3.8.8, 1.3.8.9, 2.3.1.16), encoded by ACAA1 or HSD17B10 or ACADVL or HADHA or ACADM or ECHS1 or HADHB or HADH or ACAA2 or ACAD9.
- (7Z)-octadecenoyl-CoA + 8 CoA + 7 FAD + 8 H2O + 8 NAD+ -> 9 acetyl-CoA + 7 FADH2 + 8 H+ + 8 NADH in the mitochondria. Enoyl Coenzyme A Hydratase (EC 4.2.1.17, 1.1.1.35, 1.1.1.211, 1.3.8.7, 1.3.8.8, 1.3.8.9, 2.3.1.16), encoded by ACAA1 or HSD17B10 or ACADVL or HADHA or ACADM or ECHS1 or HADHB or HADH or ACAA2 or ACAD9.
- (6Z,9Z)-octadecadienoyl-CoA + 8 CoA + 6 FAD + 8 H2O + 8 NAD+ -> 9 acetyl-CoA + 6 FADH2 + 8 H+ + 8 NADH in the mitochondria. Enoyl Coenzyme A Hydratase (EC 4.2.1.17, 1.1.1.35, 1.1.1.211, 1.3.8.7, 1.3.8.8, 1.3.8.9, 2.3.1.16), encoded by ACAA1 or HSD17B10 or ACADVL or HADHA or ACADM or ECHS1 or HADHB or HADH or ACAA2 or ACAD9.
- 9-eicosenoyl-CoA + 9 CoA + 8 FAD + 9 H2O + 9 NAD+ -> 10 acetyl-CoA + 8 FADH2 + 9 H+ + 9 NADH in the mitochondria. Enoyl Coenzyme A Hydratase (EC 4.2.1.17, 1.1.1.35, 1.1.1.211, 1.3.8.7, 1.3.8.8, 1.3.8.9, 2.3.1.16), encoded by ACAA1 or HSD17B10 or ACADVL or HADHA or ACADM or ECHS1 or HADHB or HADH or ACAA2 or ACAD9.
- (8Z,11Z)-eicosadienoyl-CoA + 9 CoA + 7 FAD + 9 H2O + 9 NAD+ -> 10 acetyl-CoA + 7 FADH2 + 9 H+ + 9 NADH in the mitochondria. Enoyl Coenzyme A Hydratase (EC 4.2.1.17, 1.1.1.35, 1.1.1.211, 1.3.8.7, 1.3.8.8, 1.3.8.9, 2.3.1.16), encoded by ACAA1 or HSD17B10 or ACADVL or HADHA or ACADM or ECHS1 or HADHB or HADH or ACAA2 or ACAD9.
- (5Z,8Z,11Z)-eicosatrienoyl-CoA + 9 CoA + 6 FAD + 9 H2O + 9 NAD+ -> 10 acetyl-CoA + 6 FADH2 + 9 H+ + 9 NADH in the mitochondria. Enoyl Coenzyme A Hydratase (EC 4.2.1.17, 1.1.1.35, 1.1.1.211, 1.3.8.7, 1.3.8.8, 1.3.8.9, 2.3.1.16), encoded by ACAA1 or HSD17B10 or ACADVL or HADHA or ACADM or ECHS1 or HADHB or HADH or ACAA2 or ACAD9.
- (11Z)-docosenoyl-CoA + 10 CoA + 9 FAD + 10 H2O + 10 NAD+ -> 11 acetyl-CoA + 9 FADH2 + 10 H+ + 10 NADH in the mitochondria. Enoyl Coenzyme A Hydratase (EC 4.2.1.17, 1.1.1.35, 1.1.1.211, 1.3.8.7, 1.3.8.8, 1.3.8.9, 2.3.1.16), encoded by ACAA1 or HSD17B10 or ACADVL or HADHA or ACADM or ECHS1 or HADHB or HADH or ACAA2 or ACAD9.
- (7Z,10Z,13Z,16Z)-docosatetraenoyl-CoA + 10 CoA + 6 FAD + 10 H2O + 10 NAD+ -> 11 acetyl-CoA + 6 FADH2 + 10 H+ + 10 NADH in the mitochondria. Enoyl Coenzyme A Hydratase (EC 4.2.1.17, 1.1.1.35, 1.1.1.211, 1.3.8.7, 1.3.8.8, 1.3.8.9, 2.3.1.16), encoded by ACAA1 or HSD17B10 or ACADVL or HADHA or ACADM or ECHS1 or HADHB or HADH or ACAA2 or ACAD9.
- (4Z,7Z,10Z,13Z,16Z)-docosapentaenoyl-CoA + 10 CoA + 5 FAD + 10 H2O + 10 NAD+ -> 11 acetyl-CoA + 5 FADH2 + 10 H+ + 10 NADH in the mitochondria. Enoyl Coenzyme A Hydratase (EC 4.2.1.17, 1.1.1.35, 1.1.1.211, 1.3.8.7, 1.3.8.8, 1.3.8.9, 2.3.1.16), encoded by ACAA1 or HSD17B10 or ACADVL or HADHA or ACADM or ECHS1 or HADHB or HADH or ACAA2 or ACAD9.
- (11Z,14Z)-eicosadienoyl-CoA + 9 CoA + 7 FAD + 9 H2O + 9 NAD+ -> 10 acetyl-CoA + 7 FADH2 + 9 H+ + 9 NADH in the mitochondria. Enoyl Coenzyme A Hydratase (EC 4.2.1.17, 1.1.1.35, 1.1.1.211, 1.3.8.7, 1.3.8.8, 1.3.8.9, 2.3.1.16), encoded by ACAA1 or HSD17B10 or ACADVL or HADHA or ACADM or ECHS1 or HADHB or HADH or ACAA2 or ACAD9.
- (13Z,16Z)-docosadienoyl-CoA + 10 CoA + 8 FAD + 10 H2O + 10 NAD+ -> 11 acetyl-CoA + 8 FADH2 + 10 H+ + 10 NADH in the mitochondria. Enoyl Coenzyme A Hydratase (EC 4.2.1.17, 1.1.1.35, 1.1.1.211, 1.3.8.7, 1.3.8.8, 1.3.8.9, 2.3.1.16), encoded by ACAA1 or HSD17B10 or ACADVL or HADHA or ACADM or ECHS1 or HADHB or HADH or ACAA2 or ACAD9.
- 10,13,16-docosatrienoyl-CoA + 10 CoA + 7 FAD + 10 H2O + 10 NAD+ -> 11 acetyl-CoA + 7 FADH2 + 10 H+ + 10 NADH in the mitochondria. Enoyl Coenzyme A Hydratase (EC 4.2.1.17, 1.1.1.35, 1.1.1.211, 1.3.8.7, 1.3.8.8, 1.3.8.9, 2.3.1.16), encoded by ACAA1 or HSD17B10 or ACADVL or HADHA or ACADM or ECHS1 or HADHB or HADH or ACAA2 or ACAD9.
- 8 CoA + 5 FAD + 8 H2O + linolenoyl-CoA + 8 NAD+ -> 9 acetyl-CoA + 5 FADH2 + 8 H+ + 8 NADH in the mitochondria. Enoyl Coenzyme A Hydratase (EC 4.2.1.17, 1.1.1.35, 1.1.1.211, 1.3.8.7, 1.3.8.8, 1.3.8.9, 2.3.1.16), encoded by ACAA1 or HSD17B10 or ACADVL or HADHA or ACADM or ECHS1 or HADHB or HADH or ACAA2 or ACAD9.
- (6Z,9Z,12Z,15Z)-octadecatetraenoyl-CoA + 8 CoA + 4 FAD + 8 H2O + 8 NAD+ -> 9 acetyl-CoA + 4 FADH2 + 8 H+ + 8 NADH in the mitochondria. Enoyl Coenzyme A Hydratase (EC 4.2.1.17, 1.1.1.35, 1.1.1.211, 1.3.8.7, 1.3.8.8, 1.3.8.9, 2.3.1.16), encoded by ACAA1 or HSD17B10 or ACADVL or HADHA or ACADM or ECHS1 or HADHB or HADH or ACAA2 or ACAD9.
- (8Z,11Z,14Z,17Z)-eicosatetraenoyl-CoA + 9 CoA + 5 FAD + 9 H2O + 9 NAD+ -> 10 acetyl-CoA + 5 FADH2 + 9 H+ + 9 NADH in the mitochondria. Enoyl Coenzyme A Hydratase (EC 4.2.1.17, 1.1.1.35, 1.1.1.211, 1.3.8.7, 1.3.8.8, 1.3.8.9, 2.3.1.16), encoded by ACAA1 or HSD17B10 or ACADVL or HADHA or ACADM or ECHS1 or HADHB or HADH or ACAA2 or ACAD9.
- (5Z,8Z,11Z,14Z,17Z)-eicosapentaenoyl-CoA + 9 CoA + 4 FAD + 9 H2O + 9 NAD+ -> 10 acetyl-CoA + 4 FADH2 + 9 H+ + 9 NADH in the mitochondria. Enoyl Coenzyme A Hydratase (EC 4.2.1.17, 1.1.1.35, 1.1.1.211, 1.3.8.7, 1.3.8.8, 1.3.8.9, 2.3.1.16), encoded by ACAA1 or HSD17B10 or ACADVL or HADHA or ACADM or ECHS1 or HADHB or HADH or ACAA2 or ACAD9.
- (7Z,10Z,13Z,16Z,19Z)-docosapentaenoyl-CoA + 10 CoA + 5 FAD + 10 H2O + 10 NAD+ -> 11 acetyl-CoA + 5 FADH2 + 10 H+ + 10 NADH in the mitochondria. Enoyl Coenzyme A Hydratase (EC 4.2.1.17, 1.1.1.35, 1.1.1.211, 1.3.8.7, 1.3.8.8, 1.3.8.9, 2.3.1.16), encoded by ACAA1 or HSD17B10 or ACADVL or HADHA or ACADM or ECHS1 or HADHB or HADH or ACAA2 or ACAD9.
- (4Z,7Z,10Z,13Z,16Z,19Z)-docosahexaenoyl-CoA + 10 CoA + 4 FAD + 10 H2O + 10 NAD+ -> 11 acetyl-CoA + 4 FADH2 + 10 H+ + 10 NADH in the mitochondria. HMR_3430 (EC 4.2.1.17, 1.1.1.35, 1.1.1.211, 1.3.8.7, 1.3.8.8, 1.3.8.9, 2.3.1.16), encoded by ACAA1 or HSD17B10 or ACADVL or HADHA or ACADM or ECHS1 or HADHB or HADH or ACAA2 or ACAD9.
- (11Z,14Z,17Z)-eicosatrienoyl-CoA + 9 CoA + 6 FAD + 9 H2O + 9 NAD+ -> 10 acetyl-CoA + 6 FADH2 + 9 H+ + 9 NADH in the mitochondria. Enoyl Coenzyme A Hydratase (EC 4.2.1.17, 1.1.1.35, 1.1.1.211, 1.3.8.7, 1.3.8.8, 1.3.8.9, 2.3.1.16), encoded by ACAA1 or HSD17B10 or ACADVL or HADHA or ACADM or ECHS1 or HADHB or HADH or ACAA2 or ACAD9.
- 13,16,19-docosatrienoyl-CoA + 10 CoA + 7 FAD + 10 H2O + 10 NAD+ -> 11 acetyl-CoA + 7 FADH2 + 10 H+ + 10 NADH in the mitochondria. Enoyl Coenzyme A Hydratase (EC 4.2.1.17, 1.1.1.35, 1.1.1.211, 1.3.8.7, 1.3.8.8, 1.3.8.9, 2.3.1.16), encoded by ACAA1 or HSD17B10 or ACADVL or HADHA or ACADM or ECHS1 or HADHB or HADH or ACAA2 or ACAD9.
- 10,13,16,19-docosatetraenoyl-CoA + 10 CoA + 6 FAD + 10 H2O + 10 NAD+ -> 11 acetyl-CoA + 6 FADH2 + 10 H+ + 10 NADH in the mitochondria. Enoyl Coenzyme A Hydratase (EC 4.2.1.17, 1.1.1.35, 1.1.1.211, 1.3.8.7, 1.3.8.8, 1.3.8.9, 2.3.1.16), encoded by ACAA1 or HSD17B10 or ACADVL or HADHA or ACADM or ECHS1 or HADHB or HADH or ACAA2 or ACAD9.

Subsystem: Beta oxidation of even-chain fatty acids (mitochondrial)